Organism: Klebsiella aerogenes
Category: Metabolite Pathway / Metabolic
Propagated by homology from SMP0653534

Summary:
The metabolism of 1-Acyl-sn-glycero-3-phosphoethanolamine compounds represents a tightly coordinated sequence of biosynthetic and degradative processes that connect lipid metabolism with central carbon pathways such as glycolysis. The pathway typically begins with the formation of glycerol 3-phosphate, generated through the NADPH-dependent reduction of dihydroxyacetone phosphate (DHAP) by glycerol-3-phosphate dehydrogenase, linking the lipid pathway to glycolytic intermediates. This glycerol 3-phosphate then serves as a foundational scaffold for phospholipid biosynthesis. In the first acylation step, glycerol-3-phosphate acyltransferase transfers an acyl group from a corresponding acyl-CoA (such as lauroyl-, myristoyl-, or palmitoyl-CoA) to the sn-1 position, producing a lysophosphatidic acid (LysoPA) species. A second acyl chain, typically unsaturated, is added at the sn-2 position by 1-acylglycerol-3-phosphate O-acyltransferase, forming a fully acylated phosphatidic acid (PA). This PA is then activated by CDP-diglyceride synthetase using cytidine triphosphate (CTP) to yield CDP-diacylglycerol (CDP-DG), a key intermediate in the biosynthesis of phospholipids. Through the action of phosphatidylserine synthase, L-serine is incorporated to form phosphatidylserine (PS), which is subsequently decarboxylated by phosphatidylserine decarboxylase to produce phosphatidylethanolamine (PE). This PE can then undergo N-acylation of its ethanolamine headgroup, catalyzed by phospholipase A1, which transfers an additional acyl group (often saturated) from an acyl-CoA to form 1-Acyl-sn-glycero-3-phosphoethanolamine (N-acyl-PE). At this point, the N-acyl-PE molecule may function as a membrane-associated signaling or structural lipid. However, it can also be routed back into central metabolism. Glycerophosphoryl diester phosphodiesterase hydrolyzes the compound to yield 1-acyl-sn-glycerol 3-phosphate, ethanolamine, and a proton. The liberated ethanolamine is further catabolized by ethanolamine ammonia-lyase, which converts it into acetaldehyde and ammonia. Acetaldehyde is then oxidized by acetaldehyde dehydrogenase in the presence of NAD⁺ and Coenzyme A to form acetyl-CoA, a core metabolic intermediate that feeds directly into the TCA cycle or glycolysis via the acetyl-CoA.

Pathway: 2-Acyl-sn-glycero-3-phosphoglycerol (N-C14:1) metabolism (SMP0698053)